sucrose degradation IV (sucrose phosphorylase) in Fusobacterium mortiferum ATCC 9817
Subsystem of Generated by homology with MetaCyc database (JunGeng/Microbiota-D3), a genome-scale metabolic model of Fusobacterium mortiferum ATCC 9817. It holds 3 reactions and 5 genes.

- ATP + beta-D-fructofuranose -> ADP + beta-D-fructofuranose 6-phosphate + H+ in the system. fructokinase;ATP:D-fructose 6-phosphotransferase;manno(fructo)kinase (EC 2.7.1.4), encoded by C4N19_RS08035 [WP_005884799.1] or C4N19_RS03560 [WP_005885739.1] or WP_106991806.1. Rhea 16126; KEGG R00760.
- D-glucose-6-phosphate <-> beta-D-fructofuranose 6-phosphate in the system. phosphohexose isomerase;phosphoglucose isomerase;glucose-6-phosphate isomerase;Glucose-6-phosphate isomerase;glucose 6-phosphate isomerase (EC 5.3.1.9), encoded by C4N19_RS02785 [WP_005885986.1]. Rhea 11819; KEGG R00771.
- alpha-D-glucopyranose 1-phosphate <-> D-glucose-6-phosphate in the system. phosphoglucomutase;alpha-phosphoglucomutase (EC 5.4.2.2), encoded by C4N19_RS07980 [WP_005884776.1]. Rhea 23539; KEGG R00959.